Cardiolipin Biosynthesis CL(16:0/14:0/20:5(5Z,8Z,11Z,14Z,17Z)/18:1(9Z)) (SMP0205803)

Organism: Homo sapiens
Category: Metabolite Pathway / Metabolic

Summary
Cardiolipin (CL) is an important component of the inner mitochondrial membrane where it constitutes about 20% of the total lipid composition. It is essential for the optimal function of numerous enzymes that are involved in mitochondrial energy metabolism (Wikipedia). Cardiolipin biosynthesis occurs mainly in the mitochondria, but there also exists an alternative synthesis route for CDP-diacylglycerol that takes place in the endoplasmic reticulum. This second route may supplement this pathway. All membrane-localized enzymes are coloured dark green in the image. First, dihydroxyacetone phosphate (or glycerone phosphate) from glycolysis is used by the cytosolic enzyme glycerol-3-phosphate dehydrogenase [NAD(+)] to synthesize sn-glycerol 3-phosphate. Second, the mitochondrial outer membrane enzyme glycerol-3-phosphate acyltransferase esterifies an acyl-group to the sn-1 position of sn-glycerol 3-phosphate to form 1-acyl-sn-glycerol 3-phosphate (lysophosphatidic acid or LPA). Third, the enzyme 1-acyl-sn-glycerol-3-phosphate acyltransferase converts LPA into phosphatidic acid (PA or 1,2-diacyl-sn-glycerol 3-phosphate) by esterifying an acyl-group to the sn-2 position of the glycerol backbone. PA is then transferred to the inner mitochondrial membrane to continue cardiolipin synthesis. Fourth, magnesium-dependent phosphatidate cytidylyltransferase catalyzes the conversion of PA into CDP-diacylglycerol. Fifth, CDP-diacylglycerol--glycerol-3-phosphate 3-phosphatidyltransferase synthesizes phosphatidylglycerophosphate (PGP). Sixth, phosphatidylglycerophosphatase and protein-tyrosine phosphatase dephosphorylates PGP to form phosphatidylglycerol (PG). Last, cardiolipin synthase catalyzes the synthesis of cardiolipin by transferring a phosphatidyl group from a second CDP-diacylglycerol to PG. It requires a divalent metal cation cofactor.

Proteins
Glycerol-3-phosphate dehydrogenase [NAD(+)], cytoplasmic (GPD1, P21695); 1-Acyl-sn-glycerol-3-phosphate acyltransferase epsilon (AGPAT5, Q9NUQ2); Phosphatidate cytidylyltransferase 2 (CDS2, O95674); CDP-diacylglycerol--glycerol-3-phosphate 3-phosphatidyltransferase, mitochondrial (PGS1, Q32NB8); Phosphatidylglycerophosphatase and protein-tyrosine phosphatase 1 (PTPMT1, Q8WUK0); Cardiolipin synthase (CRLS1, Q9UJA2); Glycerol-3-phosphate acyltransferase

Genes in the diagram
GPAM

Metabolites
CDP-DG(16:0/14:0); Coenzyme A; Cytidine monophosphate; Cytidine triphosphate; Dihydroxyacetone phosphate; Glycerol 3-phosphate; Hydrogen Ion; LysoPA(16:0/0:0); NAD; NADH; PA(16:0/14:0); PG(16:0/16:0); PGP(16:0/14:0); Phosphate; Pyrophosphate; Tetradecanoyl-CoA ; Water

Reactions among these elements
1. Dihydroxyacetone phosphate + NADH => Glycerol 3-phosphate + NAD; enzyme: Glycerol-3-phosphate dehydrogenase [NAD(+)], cytoplasmic (GPD1)

References
PMID 16678169, PMID 21173190, PMID 22409430, PMID 18238778, PMID 16460752, PMID 24549054, PMID 7772607, PMID 14702039, PMID 17974005